One subsystem of SRR9222068.asm1 (Gibbons-Lab/2021_microbiome_course_data), a genome-scale metabolic model of an organism or community that the file does not name: 17 reactions and 21 genes.
The model file names no subsystems; reactions are grouped by the subsystem or pathway that their identifiers have in BiGG, VMH, KEGG or MetaCyc, so a group may be only a fragment of its pathway.

1. Aminopropanol dehydrogenase reversible, EC 1.1.1.75, 2.3.1.37
   Aminoacetone + H+ + NADH <-> 1-Aminopropan-2-ol + NAD+  (cytosol)
   Genes: k79_6_9
   Rhea 16517, 16518; KEGG R03759; MetaNetX MNXR95894

2. Aspartate kinase, EC 2.7.2.4
   L-Aspartate + ATP <-> 4-Phospho-L-aspartate + ADP  (cytosol)
   Genes: k79_111_16 or k79_24_30
   Rhea 23776, 23777; KEGG R00480; MetaNetX MNXR96085

3. Aspartate-semialdehyde dehydrogenase, EC 1.2.1.11
   L-Aspartate 4-semialdehyde + NADP+ + Phosphate <-> 4-Phospho-L-aspartate + H+ + NADPH  (cytosol)
   Genes: k79_111_15 or k79_24_29
   Rhea 24284, 24285; KEGG R02291; MetaNetX MNXR96039

4. L-allo-threonine dehydrogenase, EC 1.1.1.381
   L-Allo-threonine + NADP+ <-> L-2-Amino-3-oxobutanoate + H+ + NADPH  (cytosol)
   Rhea 30055, 30056; KEGG R10851; MetaNetX MNXR96121

5. Homoserine dehydrogenase (NADPH), EC 1.1.1.3
   L-Homoserine + NADP+ <-> L-Aspartate 4-semialdehyde + H+ + NADPH  (cytosol)
   Genes: k79_111_16
   Rhea 15761, 15762; KEGG R01775; MetaNetX MNXR100734

6. Dihydrodipicolinate synthase
   L-Aspartate 4-semialdehyde + Pyruvate -> 2,3-Dihydrodipicolinate + 2 H2O + H+  (cytosol)
   Genes: k79_111_14 or k79_146_52 or k79_24_31
   Rhea 14845, 14846; MetaNetX MNXR125801

7. Dihydrodipicolinate reductase (NADPH), EC 1.3.1.26
   2,3-Dihydrodipicolinate + H+ + NADPH -> NADP+ + 2,3,4,5-Tetrahydrodipicolinate  (cytosol)
   Genes: k79_111_13 or k79_129_34
   MetaNetX MNXR134418

8. Tetrahydrodipicolinate succinylase, EC 2.3.1.117
   H2O + Succinyl-CoA + 2,3,4,5-Tetrahydrodipicolinate -> CoA + N-Succinyl-2-L-amino-6-oxoheptanedioate  (cytosol)
   Genes: k79_111_12
   Rhea 17325, 17326; KEGG R04365; MetaNetX MNXR104806

9. Succinyldiaminopimelate transaminase, EC 2.6.1.17
   2-Oxoglutarate + N-Succinyl-LL-2,6-diaminoheptanedioate <-> L-Glutamate + N-Succinyl-2-L-amino-6-oxoheptanedioate  (cytosol)
   Genes: k79_113_2 or k79_140_17 or k79_151_20
   Rhea 11960, 11961; KEGG R04475; MetaNetX MNXR104301

10. Phospho-L-threonine phosphatase (periplasmic), EC 3.1.3
   H2O + L-Threonine O-3-phosphate -> Phosphate + L-Threonine  (periplasm)
   Genes: k79_71_1
   Rhea 30579, 30580; MetaNetX MNXR103332

11. Succinyl-diaminopimelate desuccinylase, EC 3.5.1.18
   H2O + N-Succinyl-LL-2,6-diaminoheptanedioate -> LL-2,6-Diaminoheptanedioate + Succinate  (cytosol)
   Rhea 22608, 22609; KEGG R02734; MetaNetX MNXR104300

12. Diaminopimelate epimerase, EC 5.1.1.7
   LL-2,6-Diaminoheptanedioate <-> Meso-2,6-Diaminoheptanedioate  (cytosol)
   Genes: k79_57_14
   Rhea 15393, 15394; KEGG R02735; MetaNetX MNXR97143

13. Diaminopimelate decarboxylase, EC 4.1.1.20
   Meso-2,6-Diaminoheptanedioate + H+ -> CO2 + L-Lysine  (cytosol)
   Genes: k79_111_17
   Rhea 15101, 15102; KEGG R00451; MetaNetX MNXR97141

14. Lysine decarboxylase, EC 4.1.1.18
   H+ + L-Lysine -> 1,5-Diaminopentane + CO2  (cytosol)
   Genes: k79_66_2
   Rhea 22352, 22353; KEGG R00462; MetaNetX MNXR101256

15. L-allo-Threonine Aldolase
   L-Allo-threonine -> Acetaldehyde + Glycine  (cytosol)
   Genes: k79_150_13 or k79_96_12

16. Threonine synthase, EC 4.2.3.1
   H2O + O-Phospho-L-homoserine -> Phosphate + L-Threonine  (cytosol)
   Rhea 10840, 10841; KEGG R01466; MetaNetX MNXR104846

17. Threonine aldolase, EC 4.1.2.48, 4.1.2.5
   L-Threonine -> Acetaldehyde + Glycine  (cytosol)
   Genes: k79_150_13 or k79_180_14 or k79_96_12
   Rhea 19625, 19626; KEGG R00751; MetaNetX MNXR104833

Subsystem: Threonine and Lysine Metabolism